One subsystem of Sphingomonas_sp__Leaf34_SEED_model (roschlec/phdproject), a genome-scale metabolic model of Sphingomonas sp. Leaf34: 16 reactions and 18 genes.
The model file names no subsystems; reactions are grouped by the subsystem or pathway that their identifiers have in BiGG, VMH, KEGG or MetaCyc, so a group may be only a fragment of its pathway.

reaction | equation | compartment | EC | gene rule | PMID
N-Acetyl-L-aspartate amidohydrolase | H2O + N-Acetyl-L-aspartate ⇌ Acetate + L-Aspartate | cytosol_0 | 3.5.1.15 | fig|1736216.4.peg.2555 | -
L-Aspartic acid:oxygen oxidoreductase (deaminating) | H2O + O2 + L-Aspartate → NH3 + H2O2 + Oxaloacetate | cytosol_0 | 1.4.3.16, 1.4.3.2 | fig|1736216.4.peg.313 | -
D-Aspartate:oxygen oxidoreductase (deaminating) | H2O + O2 + D-Aspartate ⇌ NH3 + H2O2 + Oxaloacetate | cytosol_0 | 1.4.3.1, 1.4.3.15 | fig|1736216.4.peg.165 | -
L-Aspartate:2-oxoglutarate aminotransferase | 2-Oxoglutarate + L-Aspartate ⇌ L-Glutamate + Oxaloacetate | cytosol_0 | 2.6.1.1 | fig|1736216.4.peg.3287 or fig|1736216.4.peg.733 | -
L glutamine D fructose 6 phosphate isomerase deaminating | L-Glutamine + D-fructose-6-phosphate ⇌ L-Glutamate + D-Glucosamine phosphate | cytosol_0 | 2.6.1.16 | fig|1736216.4.peg.247 | -
S 1 pyrroline 5 carboxylate NAD oxidoreductase | 2 H2O + NAD + 1-Pyrroline-5-carboxylate ⇌ NADH + L-Glutamate + H+ | cytosol_0 | 1.5.1.12 | fig|1736216.4.peg.1428 | -
L-Glutamate:NAD+ oxidoreductase (deaminating) | H2O + NAD + L-Glutamate ⇌ NADH + NH3 + 2-Oxoglutarate + H+ | cytosol_0 | 1.4.1.2, 1.4.1.3, 1.4.1.4 | fig|1736216.4.peg.903 | -
L-Glutamate:NADP+ oxidoreductase (transaminating) | NADP + 2 L-Glutamate ⇌ NADPH + 2-Oxoglutarate + L-Glutamine + H+ | cytosol_0 | 1.4.1.13 | fig|1736216.4.peg.3439 and fig|1736216.4.peg.3438 | -
L-aspartate:L-glutamine amido-ligase (AMP-forming) | H2O + ATP + L-Aspartate + L-Glutamine → PPi + AMP + L-Glutamate + 2 H+ + L-Asparagine | cytosol_0 | 6.3.5.4 | fig|1736216.4.peg.2047 | -
L-Glutamate:ammonia ligase (ADP-forming) | ATP + NH3 + L-Glutamate → ADP + Phosphate + L-Glutamine + H+ | cytosol_0 | 6.3.1.2 | fig|1736216.4.peg.1265 | -
L-Glutamine amidohydrolase | H2O + L-Glutamine → NH3 + L-Glutamate | cytosol_0 | 3.5.1.2, 3.5.1.38, 6.3.5.4 | fig|1736216.4.peg.135 | -
L glutamate 1 carboxy lyase 4 aminobutanoate forming | L-Glutamate + H+ → CO2 + GABA | cytosol_0 | 4.1.1.15 | fig|1736216.4.peg.1956 | -
L-Citrulline:L-aspartate ligase (AMP-forming) | ATP + L-Aspartate + Citrulline ⇌ PPi + AMP + 2 H+ + L-Argininosuccinate | cytosol_0 | 6.3.4.5 | fig|1736216.4.peg.3444 | -
2 Nomega L argininosuccinate arginine lyase fumarate forming | L-Argininosuccinate ⇌ L-Arginine + Fumarate | cytosol_0 | 4.3.2.1 | fig|1736216.4.peg.850 | -
Carbon dioxide ammonia ligase ADP forming carbamate phosphorylating | H2O + 2 ATP + CO2 + NH3 ⇌ 2 ADP + Phosphate + 3 H+ + Carbamoylphosphate | cytosol_0 | 6.3.4.16, 6.3.4.16- | fig|1736216.4.peg.2465 | -
L-Alanine:NAD+ oxidoreductase (deaminating) | H2O + NAD + L-Alanine ⇌ NADH + NH3 + Pyruvate + H+ | cytosol_0 | 1.4.1.1 | fig|1736216.4.peg.1984 | -

Subsystem: Alanine, aspartate and glutamate metabolism